Pathway: Biosynthesis of amino acids - Ehrlichia chaffeensis Jax
KEGG pathway echj01230
Organism: Ehrlichia chaffeensis Jax (Prokaryotes > Bacteria > Alphaproteobacteria > Ehrlichia)
The steps and any description are KEGG's general ones. This genome's genes are matched to them by orthology.
Only part of this genome's gene assignments is listed here.
Class: Pathway map

Lysine biosynthesis, succinyl-DAP pathway, aspartate => lysine (module M00016, complete in this genome):
1. L-Aspartate => 4-Phospho-L-aspartate. Reaction R00480.
2. 4-Phospho-L-aspartate => L-Aspartate 4-semialdehyde. L-Aspartate 4-semialdehyde + Orthophosphate + NADP+ <=> 4-Phospho-L-aspartate + NADPH + H+ (R02291, EC 1.2.1.11). Catalysed by aspartate-semialdehyde dehydrogenase: asd (ECHJAX_0016).
3. L-Aspartate 4-semialdehyde => (2S,4S)-4-Hydroxy-2,3,4,5-tetrahydrodipicolinate. L-Aspartate 4-semialdehyde + Pyruvate <=> (2S,4S)-4-Hydroxy-2,3,4,5-tetrahydrodipicolinate + H2O (R10147, EC 4.3.3.7). Catalysed by 4-hydroxy-tetrahydrodipicolinate synthase: dapA (ECHJAX_0318).
4. (2S,4S)-4-Hydroxy-2,3,4,5-tetrahydrodipicolinate => 2,3,4,5-Tetrahydrodipicolinate. 2,3,4,5-Tetrahydrodipicolinate + NAD+ + H2O <=> (2S,4S)-4-Hydroxy-2,3,4,5-tetrahydrodipicolinate + NADH + H+ (R04198, EC 1.17.1.8). Catalysed by 4-hydroxy-tetrahydrodipicolinate reductase: dapB (ECHJAX_0678). Alternatively: 2,3,4,5-Tetrahydrodipicolinate + NADP+ + H2O <=> (2S,4S)-4-Hydroxy-2,3,4,5-tetrahydrodipicolinate + NADPH + H+ (R04199, EC 1.17.1.8). Catalysed by 4-hydroxy-tetrahydrodipicolinate reductase: dapB.
5. 2,3,4,5-Tetrahydrodipicolinate => N-Succinyl-2-L-amino-6-oxoheptanedioate. Succinyl-CoA + 2,3,4,5-Tetrahydrodipicolinate + H2O <=> CoA + N-Succinyl-2-L-amino-6-oxoheptanedioate (R04365, EC 2.3.1.117). Catalysed by 2,3,4,5-tetrahydropyridine-2,6-dicarboxylate N-succinyltransferase: dapD (ECHJAX_1021).
6. N-Succinyl-2-L-amino-6-oxoheptanedioate => N-Succinyl-LL-2,6-diaminoheptanedioate. N-Succinyl-LL-2,6-diaminoheptanedioate + 2-Oxoglutarate <=> N-Succinyl-2-L-amino-6-oxoheptanedioate + L-Glutamate (R04475, EC 2.6.1.17). Catalysed by acetylornithine/N-succinyldiaminopimelate aminotransferase: argD (ECHJAX_0264).
7. N-Succinyl-LL-2,6-diaminoheptanedioate => LL-2,6-Diaminoheptanedioate. N-Succinyl-LL-2,6-diaminoheptanedioate + H2O <=> Succinate + LL-2,6-Diaminoheptanedioate (R02734, EC 3.5.1.18). Catalysed by succinyl-diaminopimelate desuccinylase: dapE (ECHJAX_0944).
8. LL-2,6-Diaminoheptanedioate <=> meso-2,6-Diaminoheptanedioate (R02735, EC 5.1.1.7). Catalysed by diaminopimelate epimerase: dapF (ECHJAX_1028).
9. meso-2,6-Diaminoheptanedioate => L-Lysine. meso-2,6-Diaminoheptanedioate <=> L-Lysine + CO2 (R00451, EC 4.1.1.20). Catalysed by diaminopimelate decarboxylase: lysA (ECHJAX_0636).

Ornithine biosynthesis, glutamate => ornithine (module M00028, complete in this genome):
1. L-Glutamate => N-Acetyl-L-glutamate. Acetyl-CoA + L-Glutamate <=> CoA + N-Acetyl-L-glutamate (R00259, EC 2.3.1.1). Catalysed by glutamate N-acetyltransferase / amino-acid N-acetyltransferase: argJ (ECHJAX_0456).
2. N-Acetyl-L-glutamate => N-Acetyl-L-glutamate 5-phosphate. ATP + N-Acetyl-L-glutamate <=> ADP + N-Acetyl-L-glutamate 5-phosphate (R02649, EC 2.7.2.8). Catalysed by acetylglutamate kinase: argB (ECHJAX_0537).
3. N-Acetyl-L-glutamate 5-phosphate => N-Acetyl-L-glutamate 5-semialdehyde. N-Acetyl-L-glutamate 5-semialdehyde + Orthophosphate + NADP+ <=> N-Acetyl-L-glutamate 5-phosphate + NADPH + H+ (R03443, EC 1.2.1.38). Catalysed by N-acetyl-gamma-glutamyl-phosphate reductase: argC (ECHJAX_0147).
4. N-Acetyl-L-glutamate 5-semialdehyde => N-Acetylornithine. N-Acetylornithine + 2-Oxoglutarate <=> N-Acetyl-L-glutamate 5-semialdehyde + L-Glutamate (R02283, EC 2.6.1.11). Catalysed by acetylornithine/N-succinyldiaminopimelate aminotransferase: argD.
5. N-Acetylornithine => L-Ornithine. N-Acetylornithine + L-Glutamate <=> L-Ornithine + N-Acetyl-L-glutamate (R02282, EC 2.3.1.35). Catalysed by glutamate N-acetyltransferase / amino-acid N-acetyltransferase: argJ.

Pentose phosphate pathway, non-oxidative phase, fructose-6P => ribose-5P (module M00007, complete in this genome):
1. D-Fructose 6-phosphate + D-Glyceraldehyde 3-phosphate <=> D-Erythrose 4-phosphate + D-Xylulose 5-phosphate (R01067, EC 2.2.1.1). Catalysed by transketolase: tkt (ECHJAX_0658).
2. D-Erythrose 4-phosphate + D-Fructose 6-phosphate <=> Sedoheptulose 7-phosphate + D-Glyceraldehyde 3-phosphate. Reaction R08575.
3. Sedoheptulose 7-phosphate + D-Glyceraldehyde 3-phosphate <=> D-Ribose 5-phosphate + D-Xylulose 5-phosphate (R01641, EC 2.2.1.1). Catalysed by transketolase: tkt.
4. D-Xylulose 5-phosphate <=> D-Ribulose 5-phosphate. D-Ribulose 5-phosphate <=> D-Xylulose 5-phosphate (R01529, EC 5.1.3.1). Catalysed by ribulose-phosphate 3-epimerase: rpe (ECHJAX_1001).
5. D-Ribulose 5-phosphate <=> D-Ribose 5-phosphate. D-Ribose 5-phosphate <=> D-Ribulose 5-phosphate (R01056, EC 5.3.1.6). Catalysed by ribose 5-phosphate isomerase B: rpiB (ECHJAX_0495).

Citrate cycle, first carbon oxidation, oxaloacetate => 2-oxoglutarate (module M00010, complete in this genome):
1. Oxaloacetate + Acetyl-CoA => Citrate. Citrate + CoA <=> Acetyl-CoA + H2O + Oxaloacetate (R00351, EC 2.3.3.1). Catalysed by citrate synthase: gltA (ECHJAX_0967).
2. Citrate => Isocitrate. Citrate <=> cis-Aconitate + H2O (R01325, EC 4.2.1.3). Catalysed by aconitate hydratase A / 2-methylisocitrate dehydratase: ECHJAX_0136. Then: Isocitrate <=> cis-Aconitate + H2O (R01900, EC 4.2.1.3). Catalysed by aconitate hydratase A / 2-methylisocitrate dehydratase: ECHJAX_0136. Alternatively: Citrate <=> Isocitrate (R01324, EC 4.2.1.3). Catalysed by aconitate hydratase A / 2-methylisocitrate dehydratase: ECHJAX_0136.
3. Isocitrate => 2-Oxoglutarate. Isocitrate + NADP+ <=> Oxalosuccinate + NADPH + H+ (R01899, EC 1.1.1.42). Catalysed by isocitrate dehydrogenase: icd (ECHJAX_0069). Then: Oxalosuccinate <=> 2-Oxoglutarate + CO2 (R00268, EC 1.1.1.42). Catalysed by isocitrate dehydrogenase: icd. Alternatively: Isocitrate + NADP+ <=> 2-Oxoglutarate + CO2 + NADPH + H+ (R00267, EC 1.1.1.42). Catalysed by isocitrate dehydrogenase: icd.

Arginine biosynthesis, ornithine => arginine (module M00844, complete in this genome):
1. Carbamoyl phosphate + L-Ornithine => L-Citrulline. Carbamoyl phosphate + L-Ornithine <=> Orthophosphate + L-Citrulline (R01398, EC 2.1.3.3). Catalysed by ornithine carbamoyltransferase: argF (ECHJAX_1004).
2. L-Citrulline + L-Aspartate => N-(L-Arginino)succinate. ATP + L-Citrulline + L-Aspartate <=> AMP + Diphosphate + N-(L-Arginino)succinate (R01954, EC 6.3.4.5). Catalysed by argininosuccinate synthase: argG (ECHJAX_0453).
3. N-(L-Arginino)succinate => L-Arginine + Fumarate. N-(L-Arginino)succinate <=> Fumarate + L-Arginine (R01086, EC 4.3.2.1). Catalysed by argininosuccinate lyase: argH (ECHJAX_0221).

Glycolysis, core module involving three-carbon compounds (module M00002, partly present):
1. Glycerone phosphate <=> D-Glyceraldehyde 3-phosphate. D-Glyceraldehyde 3-phosphate <=> Glycerone phosphate (R01015, EC 5.3.1.1). Catalysed by triosephosphate isomerase (TIM): tpiA (ECHJAX_0487).
2. D-Glyceraldehyde 3-phosphate <=> 3-Phospho-D-glyceroyl phosphate. D-Glyceraldehyde 3-phosphate + Orthophosphate + NAD+ <=> 3-Phospho-D-glyceroyl phosphate + NADH + H+ (R01061, EC 1.2.1.12). Catalysed by glyceraldehyde 3-phosphate dehydrogenase (phosphorylating): gap (ECHJAX_0021).
3. 3-Phospho-D-glyceroyl phosphate <=> 3-Phospho-D-glycerate. ATP + 3-Phospho-D-glycerate <=> ADP + 3-Phospho-D-glyceroyl phosphate (R01512, EC 2.7.2.3). Catalysed by phosphoglycerate kinase: ECHJAX_1025.
4. 3-Phospho-D-glycerate <=> 2-Phospho-D-glycerate. 2-Phospho-D-glycerate <=> 3-Phospho-D-glycerate (R01518, EC 5.4.2.12). Catalysed by 2,3-bisphosphoglycerate-independent phosphoglycerate mutase: gpmI (ECHJAX_0616).
5. 2-Phospho-D-glycerate <=> Phosphoenolpyruvate. 2-Phospho-D-glycerate <=> Phosphoenolpyruvate + H2O (R00658, EC 4.2.1.11). Catalysed by enolase 1/2/3: eno (ECHJAX_0580).
6. Phosphoenolpyruvate => Pyruvate. Reaction R00200.

Further reactions:
* Shikimate 3-phosphate => 5-O-(1-Carboxyvinyl)-3-phosphoshikimate. Phosphoenolpyruvate + Shikimate 3-phosphate <=> Orthophosphate + 5-O-(1-Carboxyvinyl)-3-phosphoshikimate (R03460, EC 2.5.1.19). Catalysed by 3-phosphoshikimate 1-carboxyvinyltransferase: ECHJAX_0231.
* L-Methionine => S-Adenosyl-L-methionine. Orthophosphate + Diphosphate + S-Adenosyl-L-methionine <=> ATP + L-Methionine + H2O (R00177, EC 2.5.1.6). Catalysed by S-adenosylmethionine synthetase: metK (ECHJAX_0014).
* Phenylpyruvate => L-Phenylalanine. L-Phenylalanine + 2-Oxoglutarate <=> Phenylpyruvate + L-Glutamate (R00694, EC 2.6.1.1). Catalysed by aspartate aminotransferase: ECHJAX_0403.
* 3-(4-Hydroxyphenyl)pyruvate => L-Tyrosine. L-Tyrosine + 2-Oxoglutarate <=> 3-(4-Hydroxyphenyl)pyruvate + L-Glutamate (R00734, EC 2.6.1.1). Catalysed by aspartate aminotransferase: ECHJAX_0403.
* D-Ribose 5-phosphate => 5-Phospho-alpha-D-ribose 1-diphosphate. ATP + D-Ribose 5-phosphate <=> AMP + 5-Phospho-alpha-D-ribose 1-diphosphate (R01049, EC 2.7.6.1). Catalysed by ribose-phosphate pyrophosphokinase: prs (ECHJAX_0141).
* L-Aspartate <=> Oxaloacetate. L-Aspartate + 2-Oxoglutarate <=> Oxaloacetate + L-Glutamate (R00355, EC 2.6.1.1). Catalysed by aspartate aminotransferase: ECHJAX_0403.
* L-Glutamate => L-Glutamine. ATP + L-Glutamate + Ammonia <=> ADP + Orthophosphate + L-Glutamine (R00253, EC 6.3.1.2). Catalysed by glutamine synthetase: ECHJAX_0178, glnA (ECHJAX_0996).

Modules complete in this genome:
* Ornithine biosynthesis, glutamate => ornithine (M00028)
* Citrate cycle, first carbon oxidation, oxaloacetate => 2-oxoglutarate (M00010)
* PRPP biosynthesis, ribose-5P => PRPP (M00005)
* Pentose phosphate pathway, non-oxidative phase, fructose-6P => ribose-5P (M00007)
* Lysine biosynthesis, succinyl-DAP pathway, aspartate => lysine (M00016)
* Arginine biosynthesis, ornithine => arginine (M00844)
